# Cardiolipin Biosynthesis CL(i-13:0/19:0/i-19:0/i-22:0) (SMP0710562)

Organism: Rattus norvegicus
Category: Metabolite Pathway / Metabolic
Propagated by homology from SMP0245617

## Summary
Cardiolipin (CL) is an important component of the inner mitochondrial membrane where it constitutes about 20% of the total lipid composition. It is essential for the optimal function of numerous enzymes that are involved in mitochondrial energy metabolism (Wikipedia). Cardiolipin biosynthesis occurs mainly in the mitochondria, but there also exists an alternative synthesis route for CDP-diacylglycerol that takes place in the endoplasmic reticulum. This second route may supplement this pathway. All membrane-localized enzymes are coloured dark green in the image. First, dihydroxyacetone phosphate (or glycerone phosphate) from glycolysis is used by the cytosolic enzyme glycerol-3-phosphate dehydrogenase [NAD(+)] to synthesize sn-glycerol 3-phosphate. Second, the mitochondrial outer membrane enzyme glycerol-3-phosphate acyltransferase esterifies an acyl-group to the sn-1 position of sn-glycerol 3-phosphate to form 1-acyl-sn-glycerol 3-phosphate (lysophosphatidic acid or LPA). Third, the enzyme 1-acyl-sn-glycerol-3-phosphate acyltransferase converts LPA into phosphatidic acid (PA or 1,2-diacyl-sn-glycerol 3-phosphate) by esterifying an acyl-group to the sn-2 position of the glycerol backbone. PA is then transferred to the inner mitochondrial membrane to continue cardiolipin synthesis. Fourth, magnesium-dependent phosphatidate cytidylyltransferase catalyzes the conversion of PA into CDP-diacylglycerol. Fifth, CDP-diacylglycerol--glycerol-3-phosphate 3-phosphatidyltransferase synthesizes phosphatidylglycerophosphate (PGP). Sixth, phosphatidylglycerophosphatase and protein-tyrosine phosphatase dephosphorylates PGP to form phosphatidylglycerol (PG). Last, cardiolipin synthase catalyzes the synthesis of cardiolipin by transferring a phosphatidyl group from a second CDP-diacylglycerol to PG. It requires a divalent metal cation cofactor.

## References
PMID 15057822, PMID 22673903, PMID 15489334, PMID 15632090